One subsystem of Model Exported from COBRA Toolbox (emilpaulitz/PCM), a genome-scale metabolic model of Arabidopsis thaliana: 7 reactions and 7 genes.

- 10-Formyltetrahydrofolate + 5-amino-1-(5-phospho-D-ribosyl)imidazole-4-carboxamide => 5,6,7,8-Tetrahydrofolate + 5-Formamidoimidazole-4-carboxamide ribotide in the chloroplast. AICAR transformylase (EC 2.1.2.3), encoded by AT2G35040 [At2g35040].
- Adenosine 5-triphosphate + Glycine + 5-phospho-beta-D-ribosylaminium => Adenosine 5-diphosphate + Orthophosphate + H+, proton + 5-phosphoribosylglycineamide in the chloroplast. PRAM_GAR lygase (EC 6.3.4.13), encoded by PUR2 [At1g09830].
- 10-Formyltetrahydrofolate + 5-phosphoribosylglycineamide => H+, proton + 5,6,7,8-Tetrahydrofolate + 5-phosphoribosyl-formylglycinamide in the chloroplast. MTHF_nfgar formyltransferase (EC 2.1.2.2), encoded by AT1G31220 [At1g31220].
- H2O, water + Adenosine 5-triphosphate + Glutamine + 5-phosphoribosyl-formylglycinamide => Adenosine 5-diphosphate + Orthophosphate + Glutamate + H+, proton + 5-phosphoribosyl-N-formyl glycineamidine in the chloroplast. FGAM_L-glutamate amido-ligase (EC 6.3.5.3), encoded by PUR4 [At1g74260].
- Adenosine 5-triphosphate + 5-phosphoribosyl-N-formyl glycineamidine => Adenosine 5-diphosphate + Orthophosphate + H+, proton + 5-Aminoimidazole ribonucleotide in the chloroplast. 2-Formamido-5-phospo-ribosyl acetamide cyclo-ligase (EC 6.3.3.1), encoded by PUR5 [At3g55010].
- CO2, carbon dioxide + 5-Aminoimidazole ribonucleotide => H+, proton + 5-amino-1-(5-phosphonato-D-ribosyl)imidazolium-4-carboxylate in the chloroplast. PIMCAR carboxy-lyase (EC 4.1.1.21), encoded by AT2G37690 [At2g37690].
- Adenosine 5-triphosphate + Aspartate + 5-amino-1-(5-phosphonato-D-ribosyl)imidazolium-4-carboxylate => Adenosine 5-diphosphate + Orthophosphate + 2 H+, proton + (2S)-2-[5-amino-1-(5-O-phosphonato-beta-D-ribosyl)imidazole-4-carboxamido]succinate in the chloroplast. SAICAR synthetase (EC 6.3.2.6), encoded by PUR7 [At3g21110].

Subsystem: IMP synthesis